Metabolic pathways - Parasedimentitalea marina (part 1 of 9)
KEGG pathway sedi01100
Organism: Parasedimentitalea marina (Prokaryotes > Bacteria > Alphaproteobacteria > Parasedimentitalea)
Genes are placed on KEGG's reference pathway by orthology. The organism may not use every step.
Class: Pathway map

Fatty acid biosynthesis, elongation (module M00083, complete in this genome):
1) Acetyl-[acyl-carrier protein] + Malonyl-[acyl-carrier protein] <=> Acetoacetyl-[acp]. Acetyl-[acyl-carrier protein] + Malonyl-[acyl-carrier protein] <=> Acetoacetyl-[acp] + CO2 + Acyl-carrier protein (R04355, EC 2.3.1.179, 2.3.1.41). Catalysed by 3-oxoacyl-[acyl-carrier-protein] synthase I: EBB79_17030; 3-oxoacyl-[acyl-carrier-protein] synthase II: fabF (EBB79_12245).
2) Acetoacetyl-[acp] <=> (3R)-3-Hydroxybutanoyl-[acyl-carrier protein]. (3R)-3-Hydroxybutanoyl-[acyl-carrier protein] + NADP+ <=> Acetoacetyl-[acp] + NADPH + H+ (R04533, EC 1.1.1.100). Catalysed by 3-oxoacyl-[acyl-carrier protein] reductase: EBB79_00135, EBB79_06715, fabG (EBB79_12265), EBB79_18060, EBB79_21400.
3) (3R)-3-Hydroxybutanoyl-[acyl-carrier protein] <=> But-2-enoyl-[acyl-carrier protein]. (3R)-3-Hydroxybutanoyl-[acyl-carrier protein] <=> But-2-enoyl-[acyl-carrier protein] + H2O (R04428, EC 4.2.1.59). Catalysed by 3-hydroxyacyl-[acyl-carrier protein] dehydratase / trans-2-decenoyl-[acyl-carrier protein] isomerase: EBB79_17020; 3-hydroxyacyl-[acyl-carrier-protein] dehydratase: fabZ (EBB79_10955).
4) But-2-enoyl-[acyl-carrier protein] <=> Butyryl-[acp]. Butyryl-[acp] + NAD+ <=> But-2-enoyl-[acyl-carrier protein] + NADH + H+ (R04429, EC 1.3.1.9). Catalysed by enoyl-[acyl-carrier protein] reductase I: fabI (EBB79_09910), EBB79_17035. Alternatively: Butyryl-[acp] + NADP+ <=> But-2-enoyl-[acyl-carrier protein] + NADPH + H+ (R04430, EC 1.3.1.10). Catalysed by enoyl-[acyl-carrier protein] reductase I: fabI, EBB79_17035.
5) Butyryl-[acp] + Malonyl-[acyl-carrier protein] <=> 3-Oxohexanoyl-[acp]. Butyryl-[acp] + Malonyl-[acyl-carrier protein] <=> 3-Oxohexanoyl-[acp] + CO2 + Acyl-carrier protein (R04952, EC 2.3.1.179, 2.3.1.41). Catalysed by 3-oxoacyl-[acyl-carrier-protein] synthase I: EBB79_17030; 3-oxoacyl-[acyl-carrier-protein] synthase II: fabF.
6) 3-Oxohexanoyl-[acp] <=> (3R)-3-Hydroxyhexanoyl-[acyl-carrier protein]. (3R)-3-Hydroxyhexanoyl-[acyl-carrier protein] + NADP+ <=> 3-Oxohexanoyl-[acp] + NADPH + H+ (R04953, EC 1.1.1.100). Catalysed by 3-oxoacyl-[acyl-carrier protein] reductase: EBB79_00135, EBB79_06715, fabG, EBB79_18060, EBB79_21400.
7) (3R)-3-Hydroxyhexanoyl-[acyl-carrier protein] <=> trans-Hex-2-enoyl-[acp]. (3R)-3-Hydroxyhexanoyl-[acyl-carrier protein] <=> trans-Hex-2-enoyl-[acp] + H2O (R04954, EC 4.2.1.59). Catalysed by 3-hydroxyacyl-[acyl-carrier protein] dehydratase / trans-2-decenoyl-[acyl-carrier protein] isomerase: EBB79_17020; 3-hydroxyacyl-[acyl-carrier-protein] dehydratase: fabZ.
8) trans-Hex-2-enoyl-[acp] <=> Hexanoyl-[acp]. Hexanoyl-[acp] + NAD+ <=> trans-Hex-2-enoyl-[acp] + NADH + H+ (R04955, EC 1.3.1.9). Catalysed by enoyl-[acyl-carrier protein] reductase I: fabI, EBB79_17035. Alternatively: Hexanoyl-[acp] + NADP+ <=> trans-Hex-2-enoyl-[acp] + NADPH + H+ (R04956, EC 1.3.1.10). Catalysed by enoyl-[acyl-carrier protein] reductase I: fabI, EBB79_17035.
9) Hexanoyl-[acp] + Malonyl-[acyl-carrier protein] <=> 3-Oxooctanoyl-[acp]. Hexanoyl-[acp] + Malonyl-[acyl-carrier protein] <=> 3-Oxooctanoyl-[acp] + CO2 + Acyl-carrier protein (R04957, EC 2.3.1.179, 2.3.1.41). Catalysed by 3-oxoacyl-[acyl-carrier-protein] synthase I: EBB79_17030; 3-oxoacyl-[acyl-carrier-protein] synthase II: fabF.
10) 3-Oxooctanoyl-[acp] <=> (3R)-3-Hydroxyoctanoyl-[acyl-carrier protein]. (3R)-3-Hydroxyoctanoyl-[acyl-carrier protein] + NADP+ <=> 3-Oxooctanoyl-[acp] + NADPH + H+ (R04536, EC 1.1.1.100). Catalysed by 3-oxoacyl-[acyl-carrier protein] reductase: EBB79_00135, EBB79_06715, fabG, EBB79_18060, EBB79_21400.
11) (3R)-3-Hydroxyoctanoyl-[acyl-carrier protein] <=> trans-Oct-2-enoyl-[acp]. (3R)-3-Hydroxyoctanoyl-[acyl-carrier protein] <=> trans-Oct-2-enoyl-[acp] + H2O (R04537, EC 4.2.1.59). Catalysed by 3-hydroxyacyl-[acyl-carrier protein] dehydratase / trans-2-decenoyl-[acyl-carrier protein] isomerase: EBB79_17020; 3-hydroxyacyl-[acyl-carrier-protein] dehydratase: fabZ.
12) trans-Oct-2-enoyl-[acp] <=> Octanoyl-[acp]. Octanoyl-[acp] + NAD+ <=> trans-Oct-2-enoyl-[acp] + NADH + H+ (R04958, EC 1.3.1.9). Catalysed by enoyl-[acyl-carrier protein] reductase I: fabI, EBB79_17035. Alternatively: Octanoyl-[acp] + NADP+ <=> trans-Oct-2-enoyl-[acp] + NADPH + H+ (R04959, EC 1.3.1.10). Catalysed by enoyl-[acyl-carrier protein] reductase I: fabI, EBB79_17035.
13) Octanoyl-[acp] + Malonyl-[acyl-carrier protein] <=> 3-Oxodecanoyl-[acp]. Octanoyl-[acp] + Malonyl-[acyl-carrier protein] <=> 3-Oxodecanoyl-[acp] + CO2 + Acyl-carrier protein (R04960, EC 2.3.1.179, 2.3.1.41). Catalysed by 3-oxoacyl-[acyl-carrier-protein] synthase I: EBB79_17030; 3-oxoacyl-[acyl-carrier-protein] synthase II: fabF.
14) 3-Oxodecanoyl-[acp] <=> (3R)-3-Hydroxydecanoyl-[acyl-carrier protein]. (3R)-3-Hydroxydecanoyl-[acyl-carrier protein] + NADP+ <=> 3-Oxodecanoyl-[acp] + NADPH (R04534, EC 1.1.1.100). Catalysed by 3-oxoacyl-[acyl-carrier protein] reductase: EBB79_00135, EBB79_06715, fabG, EBB79_18060, EBB79_21400.
15) (3R)-3-Hydroxydecanoyl-[acyl-carrier protein] <=> trans-Dec-2-enoyl-[acp]. (3R)-3-Hydroxydecanoyl-[acyl-carrier protein] <=> trans-Dec-2-enoyl-[acp] + H2O (R04535, EC 4.2.1.59). Catalysed by 3-hydroxyacyl-[acyl-carrier protein] dehydratase / trans-2-decenoyl-[acyl-carrier protein] isomerase: EBB79_17020; 3-hydroxyacyl-[acyl-carrier-protein] dehydratase: fabZ.
16) trans-Dec-2-enoyl-[acp] <=> Decanoyl-[acp]. Decanoyl-[acp] + NAD+ <=> trans-Dec-2-enoyl-[acp] + NADH + H+ (R04961, EC 1.3.1.9). Catalysed by enoyl-[acyl-carrier protein] reductase I: fabI, EBB79_17035. Alternatively: Decanoyl-[acp] + NADP+ <=> trans-Dec-2-enoyl-[acp] + NADPH + H+ (R04962, EC 1.3.1.10). Catalysed by enoyl-[acyl-carrier protein] reductase I: fabI, EBB79_17035.
17) Decanoyl-[acp] + Malonyl-[acyl-carrier protein] <=> 3-Oxododecanoyl-[acp]. Decanoyl-[acp] + Malonyl-[acyl-carrier protein] <=> 3-Oxododecanoyl-[acp] + CO2 + Acyl-carrier protein (R04963, EC 2.3.1.179, 2.3.1.41). Catalysed by 3-oxoacyl-[acyl-carrier-protein] synthase I: EBB79_17030; 3-oxoacyl-[acyl-carrier-protein] synthase II: fabF.
18) 3-Oxododecanoyl-[acp] <=> (3R)-3-Hydroxydodecanoyl-[acyl-carrier protein]. (3R)-3-Hydroxydodecanoyl-[acyl-carrier protein] + NADP+ <=> 3-Oxododecanoyl-[acp] + NADPH + H+ (R04964, EC 1.1.1.100). Catalysed by 3-oxoacyl-[acyl-carrier protein] reductase: EBB79_00135, EBB79_06715, fabG, EBB79_18060, EBB79_21400.
19) (3R)-3-Hydroxydodecanoyl-[acyl-carrier protein] <=> trans-Dodec-2-enoyl-[acp]. (3R)-3-Hydroxydodecanoyl-[acyl-carrier protein] <=> trans-Dodec-2-enoyl-[acp] + H2O (R04965, EC 4.2.1.59). Catalysed by 3-hydroxyacyl-[acyl-carrier protein] dehydratase / trans-2-decenoyl-[acyl-carrier protein] isomerase: EBB79_17020; 3-hydroxyacyl-[acyl-carrier-protein] dehydratase: fabZ.
20) trans-Dodec-2-enoyl-[acp] <=> Dodecanoyl-[acyl-carrier protein]. Dodecanoyl-[acyl-carrier protein] + NAD+ <=> trans-Dodec-2-enoyl-[acp] + NADH + H+ (R04724, EC 1.3.1.9). Catalysed by enoyl-[acyl-carrier protein] reductase I: fabI, EBB79_17035. Alternatively: Dodecanoyl-[acyl-carrier protein] + NADP+ <=> trans-Dodec-2-enoyl-[acp] + NADPH + H+ (R04725, EC 1.3.1.10). Catalysed by enoyl-[acyl-carrier protein] reductase I: fabI, EBB79_17035.
21) Dodecanoyl-[acyl-carrier protein] + Malonyl-[acyl-carrier protein] <=> 3-Oxotetradecanoyl-[acp]. Dodecanoyl-[acyl-carrier protein] + Malonyl-[acyl-carrier protein] <=> 3-Oxotetradecanoyl-[acp] + CO2 + Acyl-carrier protein (R04726, EC 2.3.1.179, 2.3.1.41). Catalysed by 3-oxoacyl-[acyl-carrier-protein] synthase I: EBB79_17030; 3-oxoacyl-[acyl-carrier-protein] synthase II: fabF.
22) 3-Oxotetradecanoyl-[acp] <=> (3R)-3-Hydroxytetradecanoyl-[acyl-carrier protein]. (3R)-3-Hydroxytetradecanoyl-[acyl-carrier protein] + NADP+ <=> 3-Oxotetradecanoyl-[acp] + NADPH + H+ (R04566, EC 1.1.1.100). Catalysed by 3-oxoacyl-[acyl-carrier protein] reductase: EBB79_00135, EBB79_06715, fabG, EBB79_18060, EBB79_21400.
23) (3R)-3-Hydroxytetradecanoyl-[acyl-carrier protein] <=> trans-Tetradec-2-enoyl-[acp]. (3R)-3-Hydroxytetradecanoyl-[acyl-carrier protein] <=> trans-Tetradec-2-enoyl-[acp] + H2O (R04568, EC 4.2.1.59). Catalysed by 3-hydroxyacyl-[acyl-carrier protein] dehydratase / trans-2-decenoyl-[acyl-carrier protein] isomerase: EBB79_17020; 3-hydroxyacyl-[acyl-carrier-protein] dehydratase: fabZ.
24) trans-Tetradec-2-enoyl-[acp] <=> Tetradecanoyl-[acp]. Tetradecanoyl-[acp] + NAD+ <=> trans-Tetradec-2-enoyl-[acp] + NADH + H+ (R04966, EC 1.3.1.9). Catalysed by enoyl-[acyl-carrier protein] reductase I: fabI, EBB79_17035. Alternatively: Tetradecanoyl-[acp] + NADP+ <=> trans-Tetradec-2-enoyl-[acp] + NADPH + H+ (R04967, EC 1.3.1.10). Catalysed by enoyl-[acyl-carrier protein] reductase I: fabI, EBB79_17035.
25) Tetradecanoyl-[acp] + Malonyl-[acyl-carrier protein] <=> 3-Oxohexadecanoyl-[acp]. Tetradecanoyl-[acp] + Malonyl-[acyl-carrier protein] <=> 3-Oxohexadecanoyl-[acp] + CO2 + Acyl-carrier protein (R04968, EC 2.3.1.179, 2.3.1.41). Catalysed by 3-oxoacyl-[acyl-carrier-protein] synthase I: EBB79_17030; 3-oxoacyl-[acyl-carrier-protein] synthase II: fabF.
26) 3-Oxohexadecanoyl-[acp] <=> (3R)-3-Hydroxypalmitoyl-[acyl-carrier protein]. (3R)-3-Hydroxypalmitoyl-[acyl-carrier protein] + NADP+ <=> 3-Oxohexadecanoyl-[acp] + NADPH + H+ (R04543, EC 1.1.1.100). Catalysed by 3-oxoacyl-[acyl-carrier protein] reductase: EBB79_00135, EBB79_06715, fabG, EBB79_18060, EBB79_21400.
27) (3R)-3-Hydroxypalmitoyl-[acyl-carrier protein] <=> trans-Hexadec-2-enoyl-[acp]. (3R)-3-Hydroxypalmitoyl-[acyl-carrier protein] <=> trans-Hexadec-2-enoyl-[acp] + H2O (R04544, EC 4.2.1.59). Catalysed by 3-hydroxyacyl-[acyl-carrier protein] dehydratase / trans-2-decenoyl-[acyl-carrier protein] isomerase: EBB79_17020; 3-hydroxyacyl-[acyl-carrier-protein] dehydratase: fabZ.
28) trans-Hexadec-2-enoyl-[acp] <=> Hexadecanoyl-[acp]. Hexadecanoyl-[acp] + NAD+ <=> trans-Hexadec-2-enoyl-[acp] + NADH + H+ (R04969, EC 1.3.1.9). Catalysed by enoyl-[acyl-carrier protein] reductase I: fabI, EBB79_17035. Alternatively: Hexadecanoyl-[acp] + NADP+ <=> trans-Hexadec-2-enoyl-[acp] + NADPH + H+ (R04970, EC 1.3.1.10). Catalysed by enoyl-[acyl-carrier protein] reductase I: fabI, EBB79_17035.

beta-Oxidation (module M00087, complete in this genome):
1) Palmitoyl-CoA <=> trans-Hexadec-2-enoyl-CoA. Palmitoyl-CoA + FAD <=> trans-Hexadec-2-enoyl-CoA + FADH2 (R01279, EC 1.3.8.7). Catalysed by acyl-CoA dehydrogenase: EBB79_07445, EBB79_09210, EBB79_11285, EBB79_15920, EBB79_22440.
2) trans-Hexadec-2-enoyl-CoA <=> (S)-3-Hydroxyhexadecanoyl-CoA. (S)-3-Hydroxyhexadecanoyl-CoA <=> trans-Hexadec-2-enoyl-CoA + H2O (R04738, EC 4.2.1.17). Catalysed by 3-hydroxyacyl-CoA dehydrogenase / enoyl-CoA hydratase / 3-hydroxybutyryl-CoA epimerase: EBB79_07425.
3) (S)-3-Hydroxyhexadecanoyl-CoA <=> 3-Oxopalmitoyl-CoA. (S)-3-Hydroxyhexadecanoyl-CoA + NAD+ <=> 3-Oxopalmitoyl-CoA + NADH + H+ (R04737, EC 1.1.1.35). Catalysed by 3-hydroxyacyl-CoA dehydrogenase / enoyl-CoA hydratase / 3-hydroxybutyryl-CoA epimerase: EBB79_07425; 3-hydroxyacyl-CoA dehydrogenase: EBB79_02480, EBB79_20270.
4) 3-Oxopalmitoyl-CoA <=> Tetradecanoyl-CoA + Acetyl-CoA. Tetradecanoyl-CoA + Acetyl-CoA <=> CoA + 3-Oxopalmitoyl-CoA (R03991, EC 2.3.1.16). Catalysed by acetyl-CoA acyltransferase: EBB79_20265.
5) Tetradecanoyl-CoA <=> trans-Tetradec-2-enoyl-CoA. Tetradecanoyl-CoA + FAD <=> trans-Tetradec-2-enoyl-CoA + FADH2 (R03990, EC 1.3.8.7). Catalysed by acyl-CoA dehydrogenase: EBB79_07445, EBB79_09210, EBB79_11285, EBB79_15920, EBB79_22440.
6) trans-Tetradec-2-enoyl-CoA <=> (S)-3-Hydroxytetradecanoyl-CoA. (S)-3-Hydroxytetradecanoyl-CoA <=> trans-Tetradec-2-enoyl-CoA + H2O (R04740, EC 4.2.1.17). Catalysed by 3-hydroxyacyl-CoA dehydrogenase / enoyl-CoA hydratase / 3-hydroxybutyryl-CoA epimerase: EBB79_07425.
7) (S)-3-Hydroxytetradecanoyl-CoA <=> 3-Oxotetradecanoyl-CoA. (S)-3-Hydroxytetradecanoyl-CoA + NAD+ <=> 3-Oxotetradecanoyl-CoA + NADH (R04739, EC 1.1.1.35). Catalysed by 3-hydroxyacyl-CoA dehydrogenase / enoyl-CoA hydratase / 3-hydroxybutyryl-CoA epimerase: EBB79_07425; 3-hydroxyacyl-CoA dehydrogenase: EBB79_02480, EBB79_20270.
8) 3-Oxotetradecanoyl-CoA <=> Lauroyl-CoA + Acetyl-CoA. Lauroyl-CoA + Acetyl-CoA <=> CoA + 3-Oxotetradecanoyl-CoA (R03858, EC 2.3.1.16). Catalysed by acetyl-CoA acyltransferase: EBB79_20265.
9) Lauroyl-CoA <=> 2-trans-Dodecenoyl-CoA. Lauroyl-CoA + FAD <=> 2-trans-Dodecenoyl-CoA + FADH2 (R03857, EC 1.3.8.7). Catalysed by acyl-CoA dehydrogenase: EBB79_07445, EBB79_09210, EBB79_11285, EBB79_15920, EBB79_22440.
10) 2-trans-Dodecenoyl-CoA <=> (S)-3-Hydroxydodecanoyl-CoA. (S)-3-Hydroxydodecanoyl-CoA <=> 2-trans-Dodecenoyl-CoA + H2O (R04170, EC 4.2.1.17). Catalysed by 3-hydroxyacyl-CoA dehydrogenase / enoyl-CoA hydratase / 3-hydroxybutyryl-CoA epimerase: EBB79_07425.
11) (S)-3-Hydroxydodecanoyl-CoA <=> 3-Oxododecanoyl-CoA. (S)-3-Hydroxydodecanoyl-CoA + NAD+ <=> 3-Oxododecanoyl-CoA + NADH + H+ (R04741, EC 1.1.1.35). Catalysed by 3-hydroxyacyl-CoA dehydrogenase / enoyl-CoA hydratase / 3-hydroxybutyryl-CoA epimerase: EBB79_07425; 3-hydroxyacyl-CoA dehydrogenase: EBB79_02480, EBB79_20270.
12) 3-Oxododecanoyl-CoA <=> Decanoyl-CoA + Acetyl-CoA. Decanoyl-CoA + Acetyl-CoA <=> CoA + 3-Oxododecanoyl-CoA (R04742, EC 2.3.1.16). Catalysed by acetyl-CoA acyltransferase: EBB79_20265.
13) Decanoyl-CoA <=> trans-Dec-2-enoyl-CoA. Decanoyl-CoA + FAD <=> trans-Dec-2-enoyl-CoA + FADH2 (R04754, EC 1.3.8.7). Catalysed by acyl-CoA dehydrogenase: EBB79_07445, EBB79_09210, EBB79_11285, EBB79_15920, EBB79_22440.
14) trans-Dec-2-enoyl-CoA <=> (S)-Hydroxydecanoyl-CoA. (S)-Hydroxydecanoyl-CoA <=> trans-Dec-2-enoyl-CoA + H2O (R04744, EC 4.2.1.17). Catalysed by 3-hydroxyacyl-CoA dehydrogenase / enoyl-CoA hydratase / 3-hydroxybutyryl-CoA epimerase: EBB79_07425.
15) (S)-Hydroxydecanoyl-CoA <=> 3-Oxodecanoyl-CoA. (S)-Hydroxydecanoyl-CoA + NAD+ <=> 3-Oxodecanoyl-CoA + NADH + H+ (R04743, EC 1.1.1.35). Catalysed by 3-hydroxyacyl-CoA dehydrogenase: EBB79_02480, EBB79_20270.
16) 3-Oxodecanoyl-CoA <=> Octanoyl-CoA + Acetyl-CoA. Octanoyl-CoA + Acetyl-CoA <=> CoA + 3-Oxodecanoyl-CoA (R03778, EC 2.3.1.16). Catalysed by acetyl-CoA acyltransferase: EBB79_20265.
17) Octanoyl-CoA <=> trans-Oct-2-enoyl-CoA. Octanoyl-CoA + FAD <=> trans-Oct-2-enoyl-CoA + FADH2 (R03777, EC 1.3.8.7). Catalysed by acyl-CoA dehydrogenase: EBB79_07445, EBB79_09210, EBB79_11285, EBB79_15920, EBB79_22440.
18) trans-Oct-2-enoyl-CoA <=> (S)-3-Hydroxyoctanoyl-CoA. (S)-3-Hydroxyoctanoyl-CoA <=> trans-Oct-2-enoyl-CoA + H2O (R04746, EC 4.2.1.17). Catalysed by 3-hydroxyacyl-CoA dehydrogenase / enoyl-CoA hydratase / 3-hydroxybutyryl-CoA epimerase: EBB79_07425.
19) (S)-3-Hydroxyoctanoyl-CoA <=> 3-Oxooctanoyl-CoA. (S)-3-Hydroxyoctanoyl-CoA + NAD+ <=> 3-Oxooctanoyl-CoA + NADH + H+ (R04745, EC 1.1.1.35). Catalysed by 3-hydroxyacyl-CoA dehydrogenase / enoyl-CoA hydratase / 3-hydroxybutyryl-CoA epimerase: EBB79_07425; 3-hydroxyacyl-CoA dehydrogenase: EBB79_02480, EBB79_20270.
20) 3-Oxooctanoyl-CoA <=> Hexanoyl-CoA + Acetyl-CoA. Hexanoyl-CoA + Acetyl-CoA <=> CoA + 3-Oxooctanoyl-CoA (R04747, EC 2.3.1.16). Catalysed by acetyl-CoA acyltransferase: EBB79_20265.
21) Hexanoyl-CoA <=> trans-Hex-2-enoyl-CoA. Hexanoyl-CoA + FAD <=> trans-Hex-2-enoyl-CoA + FADH2 (R04751, EC 1.3.8.7). Catalysed by acyl-CoA dehydrogenase: EBB79_07445, EBB79_09210, EBB79_11285, EBB79_15920, EBB79_22440.
22) trans-Hex-2-enoyl-CoA <=> (S)-Hydroxyhexanoyl-CoA. (S)-Hydroxyhexanoyl-CoA <=> trans-Hex-2-enoyl-CoA + H2O (R04749, EC 4.2.1.17). Catalysed by 3-hydroxyacyl-CoA dehydrogenase / enoyl-CoA hydratase / 3-hydroxybutyryl-CoA epimerase: EBB79_07425.
23) (S)-Hydroxyhexanoyl-CoA <=> 3-Oxohexanoyl-CoA. (S)-Hydroxyhexanoyl-CoA + NAD+ <=> 3-Oxohexanoyl-CoA + NADH + H+ (R04748, EC 1.1.1.35). Catalysed by 3-hydroxyacyl-CoA dehydrogenase / enoyl-CoA hydratase / 3-hydroxybutyryl-CoA epimerase: EBB79_07425; 3-hydroxyacyl-CoA dehydrogenase: EBB79_02480, EBB79_20270.
24) 3-Oxohexanoyl-CoA <=> Butanoyl-CoA + Acetyl-CoA. Acetyl-CoA + Butanoyl-CoA <=> CoA + 3-Oxohexanoyl-CoA (R01177, EC 2.3.1.16, 2.3.1.9). Catalysed by acetyl-CoA C-acetyltransferase: EBB79_02100, EBB79_07435, EBB79_19455, EBB79_21540, EBB79_22930; acetyl-CoA acyltransferase: EBB79_20265.
25) Butanoyl-CoA <=> Crotonoyl-CoA. Butanoyl-CoA + FAD <=> FADH2 + Crotonoyl-CoA (R01175, EC 1.3.8.7). Catalysed by acyl-CoA dehydrogenase: EBB79_07445, EBB79_09210, EBB79_11285, EBB79_15920, EBB79_22440.
26) Crotonoyl-CoA <=> (S)-3-Hydroxybutanoyl-CoA. (S)-3-Hydroxybutanoyl-CoA <=> Crotonoyl-CoA + H2O (R03026, EC 4.2.1.150, 4.2.1.17). Catalysed by short-chain-enoyl-CoA hydratase: EBB79_19605, EBB79_21560, EBB79_22610; 3-hydroxyacyl-CoA dehydrogenase / enoyl-CoA hydratase / 3-hydroxybutyryl-CoA epimerase: EBB79_07425.
27) (S)-3-Hydroxybutanoyl-CoA <=> Acetoacetyl-CoA. (S)-3-Hydroxybutanoyl-CoA + NAD+ <=> Acetoacetyl-CoA + NADH + H+ (R01975, EC 1.1.1.35). Catalysed by 3-hydroxyacyl-CoA dehydrogenase / enoyl-CoA hydratase / 3-hydroxybutyryl-CoA epimerase: EBB79_07425; 3-hydroxyacyl-CoA dehydrogenase: EBB79_02480, EBB79_20270.
28) Acetoacetyl-CoA <=> Acetyl-CoA. 2 Acetyl-CoA <=> CoA + Acetoacetyl-CoA (R00238, EC 2.3.1.16, 2.3.1.9). Catalysed by acetyl-CoA C-acetyltransferase: EBB79_02100, EBB79_07435, EBB79_19455, EBB79_21540, EBB79_22930; acetyl-CoA acyltransferase: EBB79_20265.

Ethylmalonyl pathway (module M00373, complete in this genome):
1) Acetyl-CoA <=> Acetoacetyl-CoA. Reaction R00238 (EBB79_02100, EBB79_07435, EBB79_19455, EBB79_21540, EBB79_22930, EBB79_20265), as in step 28 of module M00087.
2) Acetoacetyl-CoA <=> (R)-3-Hydroxybutanoyl-CoA. (R)-3-Hydroxybutanoyl-CoA + NADP+ <=> Acetoacetyl-CoA + NADPH + H+ (R01977, EC 1.1.1.36). Catalysed by acetoacetyl-CoA reductase: phbB (EBB79_02095).
3) (R)-3-Hydroxybutanoyl-CoA <=> Crotonoyl-CoA. (R)-3-Hydroxybutanoyl-CoA <=> Crotonoyl-CoA + H2O (R03027, EC 4.2.1.55). Catalysed by 3-hydroxybutyryl-CoA dehydratase: EBB79_16220.
4) Crotonoyl-CoA <=> (2S)-Ethylmalonyl-CoA. (2S)-Ethylmalonyl-CoA + NADP+ <=> Crotonoyl-CoA + CO2 + NADPH + H+ (R09291, EC 1.3.1.85). Catalysed by crotonyl-CoA carboxylase/reductase: ccrA (EBB79_02330).
5) (2S)-Ethylmalonyl-CoA <=> (2R)-Ethylmalonyl-CoA (R09979, EC 5.1.99.1). Catalysed by methylmalonyl-CoA/ethylmalonyl-CoA epimerase: mce (EBB79_15780).
6) (2R)-Ethylmalonyl-CoA <=> (2S)-Methylsuccinyl-CoA (R09292, EC 5.4.99.63). Catalysed by ethylmalonyl-CoA mutase: EBB79_02315.
7) (2S)-Methylsuccinyl-CoA <=> 2-Methylfumaryl-CoA. (2S)-Methylsuccinyl-CoA + Electron-transferring flavoprotein <=> 2-Methylfumaryl-CoA + Reduced electron-transferring flavoprotein (R09293, EC 1.3.8.12). Catalysed by (2S)-methylsuccinyl-CoA dehydrogenase: EBB79_01115.
8) 2-Methylfumaryl-CoA <=> L-erythro-3-Methylmalyl-CoA. L-erythro-3-Methylmalyl-CoA <=> 2-Methylfumaryl-CoA + H2O (R05076, EC 4.2.1.148). Catalysed by 2-methylfumaryl-CoA hydratase: EBB79_02265.
9) L-erythro-3-Methylmalyl-CoA <=> Propanoyl-CoA + Glyoxylate. Propanoyl-CoA + Glyoxylate <=> L-erythro-3-Methylmalyl-CoA (R00934, EC 4.1.3.24). Catalysed by malyl-CoA/(S)-citramalyl-CoA lyase: EBB79_18450, EBB79_24155.
10) Glyoxylate <=> L-Malyl-CoA. L-Malyl-CoA <=> Acetyl-CoA + Glyoxylate (R00473, EC 4.1.3.24). Catalysed by malyl-CoA/(S)-citramalyl-CoA lyase: EBB79_18450, EBB79_24155.
11) L-Malyl-CoA <=> (S)-Malate. L-Malyl-CoA + H2O <=> (S)-Malate + CoA (R10612, EC 3.1.2.30). Catalysed by (3S)-malyl-CoA thioesterase: EBB79_02250.
12) From the product of step 9: Propanoyl-CoA <=> (S)-Methylmalonyl-CoA. ATP + Propanoyl-CoA + HCO3- <=> ADP + Orthophosphate + (S)-Methylmalonyl-CoA (R01859, EC 6.4.1.3). Catalysed by propionyl-CoA carboxylase alpha subunit: EBB79_13865; propionyl-CoA carboxylase beta subunit: EBB79_13890.
13) (S)-Methylmalonyl-CoA <=> (R)-Methylmalonyl-CoA. (R)-Methylmalonyl-CoA <=> (S)-Methylmalonyl-CoA (R02765, EC 5.1.99.1). Catalysed by methylmalonyl-CoA/ethylmalonyl-CoA epimerase: mce.
14) (R)-Methylmalonyl-CoA <=> Succinyl-CoA (R00833, EC 5.4.99.2). Catalysed by methylmalonyl-CoA mutase: EBB79_13840.

Citrate cycle (TCA cycle, Krebs cycle) (module M00009, complete in this genome):
1) Acetyl-CoA + Oxaloacetate <=> Citrate. Citrate + CoA <=> Acetyl-CoA + H2O + Oxaloacetate (R00351, EC 2.3.3.1, 2.3.3.5). Catalysed by citrate synthase: gltA (EBB79_09825); 2-methylcitrate synthase: EBB79_18560.
2) Citrate <=> Isocitrate. Citrate <=> cis-Aconitate + H2O (R01325, EC 4.2.1.3). Catalysed by aconitate hydratase A / 2-methylisocitrate dehydratase: acnA (EBB79_15180). Then: Isocitrate <=> cis-Aconitate + H2O (R01900, EC 4.2.1.3). Catalysed by aconitate hydratase A / 2-methylisocitrate dehydratase: acnA. Alternatively: Citrate <=> Isocitrate (R01324, EC 4.2.1.3). Catalysed by aconitate hydratase A / 2-methylisocitrate dehydratase: acnA.
3) Isocitrate <=> 2-Oxoglutarate. Isocitrate + NADP+ <=> Oxalosuccinate + NADPH + H+ (R01899, EC 1.1.1.42). Catalysed by isocitrate dehydrogenase: EBB79_17475. Then: Oxalosuccinate <=> 2-Oxoglutarate + CO2 (R00268, EC 1.1.1.42). Catalysed by isocitrate dehydrogenase: EBB79_17475. Alternatively: Isocitrate + NADP+ <=> 2-Oxoglutarate + CO2 + NADPH + H+ (R00267, EC 1.1.1.42). Catalysed by isocitrate dehydrogenase: EBB79_17475.
4) 2-Oxoglutarate + Enzyme N6-(lipoyl)lysine => [Dihydrolipoyllysine-residue succinyltransferase] S-succinyldihydrolipoyllysine. 2-Oxoglutarate + Thiamin diphosphate <=> 3-Carboxy-1-hydroxypropyl-ThPP + CO2 (R00621, EC 1.2.4.2). Catalysed by 2-oxoglutarate dehydrogenase E1 component: EBB79_02205. Then: 3-Carboxy-1-hydroxypropyl-ThPP + Enzyme N6-(lipoyl)lysine <=> [Dihydrolipoyllysine-residue succinyltransferase] S-succinyldihydrolipoyllysine + Thiamin diphosphate (R03316, EC 1.2.4.2). Catalysed by 2-oxoglutarate dehydrogenase E1 component: EBB79_02205. Alternatively: 2-Oxoglutarate + Enzyme N6-(lipoyl)lysine <=> [Dihydrolipoyllysine-residue succinyltransferase] S-succinyldihydrolipoyllysine + CO2 (R01700, EC 1.2.4.2). Catalysed by 2-oxoglutarate dehydrogenase E1 component: EBB79_02205.
5) [Dihydrolipoyllysine-residue succinyltransferase] S-succinyldihydrolipoyllysine => Succinyl-CoA + Enzyme N6-(dihydrolipoyl)lysine. Succinyl-CoA + Enzyme N6-(dihydrolipoyl)lysine <=> CoA + [Dihydrolipoyllysine-residue succinyltransferase] S-succinyldihydrolipoyllysine (R02570, EC 2.3.1.61). Catalysed by 2-oxoglutarate dehydrogenase E2 component (dihydrolipoamide succinyltransferase): odhB (EBB79_02200).
6) Enzyme N6-(dihydrolipoyl)lysine <=> Enzyme N6-(lipoyl)lysine. Enzyme N6-(dihydrolipoyl)lysine + NAD+ <=> Enzyme N6-(lipoyl)lysine + NADH + H+ (R07618, EC 1.8.1.4). Catalysed by dihydrolipoyl dehydrogenase: lpdA (EBB79_02185), lpdA (EBB79_12040), lpdA (EBB79_23925).
7) Succinyl-CoA <=> Succinate. ATP + Succinate + CoA <=> ADP + Orthophosphate + Succinyl-CoA (R00405, EC 6.2.1.5). Catalysed by succinyl-CoA synthetase alpha subunit: sucD (EBB79_02215); succinyl-CoA synthetase beta subunit: EBB79_02230.
8) Succinate <=> Fumarate. Quinone + Succinate <=> Hydroquinone + Fumarate (R02164, EC 1.3.5.1). Catalysed by succinate dehydrogenase flavoprotein subunit: EBB79_02285; succinate dehydrogenase iron-sulfur subunit: EBB79_02295; succinate dehydrogenase cytochrome b subunit: sdhC (EBB79_02275); succinate dehydrogenase membrane anchor subunit: sdhD (EBB79_02280).
9) Fumarate <=> (S)-Malate. (S)-Malate <=> Fumarate + H2O (R01082, EC 4.2.1.2). Catalysed by fumarate hydratase subunit alpha: EBB79_23175; fumarate hydratase subunit beta: EBB79_23180; fumarate hydratase, class II: fumC (EBB79_11630).
10) (S)-Malate <=> Oxaloacetate. (S)-Malate + NAD+ <=> Oxaloacetate + NADH + H+ (R00342, EC 1.1.1.37). Catalysed by malate dehydrogenase: mdh (EBB79_02240).

Valine/isoleucine biosynthesis, pyruvate => valine / 2-oxobutanoate => isoleucine (module M00019, complete in this genome):
1) Pyruvate <=> (S)-2-Acetolactate. (S)-2-Acetolactate + CO2 <=> 2 Pyruvate (R00226, EC 2.2.1.6). Catalysed by acetolactate synthase I/II/III large subunit: EBB79_07270, EBB79_07590, EBB79_07955, EBB79_11330, EBB79_14350, EBB79_21405, EBB79_23085, EBB79_23435; acetolactate synthase I/III small subunit: ilvN (EBB79_07950).
2) (S)-2-Acetolactate <=> 3-Hydroxy-3-methyl-2-oxobutanoic acid (R05071, EC 1.1.1.86). Catalysed by ketol-acid reductoisomerase: ilvC (EBB79_04605).
3) 3-Hydroxy-3-methyl-2-oxobutanoic acid => (R)-2,3-Dihydroxy-3-methylbutanoate. (R)-2,3-Dihydroxy-3-methylbutanoate + NADP+ <=> 3-Hydroxy-3-methyl-2-oxobutanoic acid + NADPH + H+ (R04440, EC 1.1.1.86). Catalysed by ketol-acid reductoisomerase: ilvC.
  Alternative to steps 2-3: (S)-2-Acetolactate => (R)-2,3-Dihydroxy-3-methylbutanoate. (R)-2,3-Dihydroxy-3-methylbutanoate + NADP+ <=> (S)-2-Acetolactate + NADPH + H+ (R04439, EC 1.1.1.86). Catalysed by ketol-acid reductoisomerase: ilvC.
4) (R)-2,3-Dihydroxy-3-methylbutanoate <=> 3-Methyl-2-oxobutanoic acid. (R)-2,3-Dihydroxy-3-methylbutanoate <=> 3-Methyl-2-oxobutanoic acid + H2O (R04441, EC 4.2.1.9). Catalysed by dihydroxy-acid dehydratase: EBB79_18840.
5) 3-Methyl-2-oxobutanoic acid <=> L-Valine. L-Valine + 2-Oxoglutarate <=> 3-Methyl-2-oxobutanoic acid + L-Glutamate (R01214, EC 2.6.1.42). Catalysed by branched-chain amino acid aminotransferase: EBB79_02410, EBB79_20090, EBB79_20605.
6) New starting compound: 2-Oxobutanoate <=> (S)-2-Aceto-2-hydroxybutanoate. Pyruvate + 2-Oxobutanoate <=> (S)-2-Aceto-2-hydroxybutanoate + CO2 (R08648, EC 2.2.1.6). Catalysed by acetolactate synthase I/II/III large subunit: EBB79_07270, EBB79_07590, EBB79_07955, EBB79_11330, EBB79_14350, EBB79_21405, EBB79_23085, EBB79_23435; acetolactate synthase I/III small subunit: ilvN.
7) (S)-2-Aceto-2-hydroxybutanoate <=> (R)-3-Hydroxy-3-methyl-2-oxopentanoate (R05069, EC 1.1.1.86). Catalysed by ketol-acid reductoisomerase: ilvC.
8) (R)-3-Hydroxy-3-methyl-2-oxopentanoate => (R)-2,3-Dihydroxy-3-methylpentanoate. (R)-2,3-Dihydroxy-3-methylpentanoate + NADP+ <=> (R)-3-Hydroxy-3-methyl-2-oxopentanoate + NADPH + H+ (R05068, EC 1.1.1.86). Catalysed by ketol-acid reductoisomerase: ilvC.
9) (R)-2,3-Dihydroxy-3-methylpentanoate <=> (S)-3-Methyl-2-oxopentanoic acid. (R)-2,3-Dihydroxy-3-methylpentanoate <=> (S)-3-Methyl-2-oxopentanoic acid + H2O (R05070, EC 4.2.1.9). Catalysed by dihydroxy-acid dehydratase: EBB79_18840.
10) (S)-3-Methyl-2-oxopentanoic acid <=> L-Isoleucine. L-Isoleucine + 2-Oxoglutarate <=> (S)-3-Methyl-2-oxopentanoic acid + L-Glutamate (R02199, EC 2.6.1.42). Catalysed by branched-chain amino acid aminotransferase: EBB79_02410, EBB79_20090, EBB79_20605.

De novo purine biosynthesis, PRPP + glutamine => IMP (module M00048, complete in this genome):
1) 5-Phospho-alpha-D-ribose 1-diphosphate + L-Glutamine <=> 5-Phosphoribosylamine. 5-Phosphoribosylamine + Diphosphate + L-Glutamate <=> L-Glutamine + 5-Phospho-alpha-D-ribose 1-diphosphate + H2O (R01072, EC 2.4.2.14). Catalysed by amidophosphoribosyltransferase: EBB79_06805.
2) 5-Phosphoribosylamine <=> 5'-Phosphoribosylglycinamide. ATP + 5-Phosphoribosylamine + Glycine <=> ADP + Orthophosphate + 5'-Phosphoribosylglycinamide (R04144, EC 6.3.4.13). Catalysed by phosphoribosylamine---glycine ligase: purD (EBB79_15350).
3) 5'-Phosphoribosylglycinamide <=> 5'-Phosphoribosyl-N-formylglycinamide. 10-Formyltetrahydrofolate + 5'-Phosphoribosylglycinamide <=> Tetrahydrofolate + 5'-Phosphoribosyl-N-formylglycinamide (R04325, EC 2.1.2.2). Catalysed by phosphoribosylglycinamide formyltransferase 1: EBB79_11745.
4) 5'-Phosphoribosyl-N-formylglycinamide <=> 2-(Formamido)-N1-(5'-phosphoribosyl)acetamidine. ATP + 5'-Phosphoribosyl-N-formylglycinamide + L-Glutamine + H2O <=> ADP + Orthophosphate + 2-(Formamido)-N1-(5'-phosphoribosyl)acetamidine + L-Glutamate (R04463, EC 6.3.5.3). Catalysed by phosphoribosylformylglycinamidine synthase subunit PurS: purS (EBB79_11690); phosphoribosylformylglycinamidine synthase subunit PurQ / glutaminase: purQ (EBB79_11685); phosphoribosylformylglycinamidine synthase subunit PurL: purL (EBB79_09745).
5) 2-(Formamido)-N1-(5'-phosphoribosyl)acetamidine <=> Aminoimidazole ribotide. ATP + 2-(Formamido)-N1-(5'-phosphoribosyl)acetamidine <=> ADP + Orthophosphate + Aminoimidazole ribotide (R04208, EC 6.3.3.1). Catalysed by phosphoribosylformylglycinamidine cyclo-ligase: EBB79_11750.
6) Aminoimidazole ribotide <=> 5-Carboxyamino-1-(5-phospho-D-ribosyl)imidazole. ATP + Aminoimidazole ribotide + HCO3- <=> ADP + Orthophosphate + 5-Carboxyamino-1-(5-phospho-D-ribosyl)imidazole (R07404, EC 6.3.4.18). Catalysed by 5-(carboxyamino)imidazole ribonucleotide synthase: EBB79_16150.
7) 5-Carboxyamino-1-(5-phospho-D-ribosyl)imidazole <=> 1-(5-Phospho-D-ribosyl)-5-amino-4-imidazolecarboxylate (R07405, EC 5.4.99.18). Catalysed by 5-(carboxyamino)imidazole ribonucleotide mutase: purE (EBB79_16145).
8) 1-(5-Phospho-D-ribosyl)-5-amino-4-imidazolecarboxylate <=> 1-(5'-Phosphoribosyl)-5-amino-4-(N-succinocarboxamide)-imidazole. ATP + 1-(5-Phospho-D-ribosyl)-5-amino-4-imidazolecarboxylate + L-Aspartate <=> ADP + Orthophosphate + 1-(5'-Phosphoribosyl)-5-amino-4-(N-succinocarboxamide)-imidazole (R04591, EC 6.3.2.6). Catalysed by phosphoribosylaminoimidazole-succinocarboxamide synthase: EBB79_11695.
9) 1-(5'-Phosphoribosyl)-5-amino-4-(N-succinocarboxamide)-imidazole <=> 1-(5'-Phosphoribosyl)-5-amino-4-imidazolecarboxamide. 1-(5'-Phosphoribosyl)-5-amino-4-(N-succinocarboxamide)-imidazole <=> Fumarate + 1-(5'-Phosphoribosyl)-5-amino-4-imidazolecarboxamide (R04559, EC 4.3.2.2). Catalysed by adenylosuccinate lyase: EBB79_15155.
